Glyoxylate and dicarboxylate metabolism in Bacillus mycoides VD078
Subsystem of AGORA2 Bacillus mycoides VD078, a genome-scale metabolic model of Bacillus mycoides VD078, version 2.01. It holds 13 reactions and 26 genes.

reaction | equation | compartment | EC | gene rule | PMID
2-Hydroxy-3-oxoadipate glyoxylate-lyase (carboxylating) | 2-Hydroxy-3-oxoadipate + CO2 ⇌ 2-Oxoglutarate + glyoxylate + H+ | cytosol | - | III_RS03315 or WP_002164870.1 | -
glu-L[c]:ferredoxin oxidoreductase (transaminating) | Oxidized ferredoxin + 2 L-glutamate ⇌ 2-Oxoglutarate + Reduced ferredoxin + L-glutamine | cytosol | 1.4.7.1 | 1053227.3.1904_5.peg | -
Glyoxylate Oxidase | glyoxylate + H2O + NAD+ → 2 H+ + NADH + oxalate(2-) | cytosol | - | III_RS09805 or III_RS20150 or WP_002168857.1 or WP_002085816.1 or III_RS10195 | -
Glyoxylate:NADP+ oxidoreductase (CoA-oxalylating) | CoA + glyoxylate + NADP+ ⇌ NADPH + oxalyl-CoA | cytosol | - | WP_002010447.1 or WP_002014205.1 | -
Glyoxylate synthase, reversible | CoA + H+ + L-malate ⇌ Acetyl-CoA + glyoxylate + H2O | cytosol | 2.3.3.9 | 1053227.3.4337_44.peg | -
Glycolate dehydrogenase (NAD) | glyoxylate + H+ + NADH → glycolate + NAD+ | cytosol | 1.1.1.26 | ((III_RS03065 or III_RS19480) and (III_RS03065 or III_RS19480)) or (III_RS03065 or III_RS19480) | -
Glycolate oxidase | glycolate + O2 → glyoxylate + Hydrogen peroxide | cytosol | 1.1.3.15 | WP_002168856.1 or (unknown gene and III_RS20095) | -
Glycolate Dehydrogenase (NADP) | glyoxylate + H+ + NADPH → glycolate + NADP+ | cytosol | 1.1.1.79 | (III_RS19480 or III_RS03065) and (III_RS19480 or III_RS03065) | -
(R)-3-Hydroxybutanoyl-CoA:NADP+ oxidoreductase | (R)-3-hydroxybutanoyl-CoA(4-) + NADP+ ⇌ Acetoacetyl-CoA + H+ + NADPH | cytosol | - | (WP_002126148.1 or III_RS19995) or (III_RS19995 or WP_002126148.1) | -
Formate Dehydrogenase | Formate + NAD+ → CO2 + NADH | cytosol | 1.2.1.2 | (III_RS23485 or III_RS18330) or (III_RS23490 or III_RS18315) | -
Phosphoglycolate Phosphatase | 2-phosphonatoglycolate(3-) + H2O → glycolate + phosphate | cytosol | 3.1.3.18 | WP_002161345.1 or III_RS12370 or WP_002136064.1 or III_RS16075 | -
tartronate semialdehyde reductase irreversible | 2-Hydroxy-3-oxopropanoate + H+ + NADH → D-glycerate + NAD+ | cytosol | - | III_RS07310 or III_RS07310 | -
tartronate semialdehyde reductase, NADP | 2-Hydroxy-3-oxopropanoate + H+ + NADPH ⇌ D-glycerate + NADP+ | cytosol | 1.1.1.60 | III_RS07310 or III_RS07310 | -

Genes: III_RS03315, WP_002164870.1, WP_002126148.1, III_RS19995, III_RS23485, III_RS18330, III_RS23490, III_RS18315, 1053227.3.1904_5.peg, III_RS09805, III_RS20150, WP_002168857.1, WP_002085816.1, III_RS10195, WP_002010447.1, WP_002014205.1, 1053227.3.4337_44.peg, III_RS03065, III_RS19480, WP_002168856.1, III_RS20095, WP_002161345.1, III_RS12370, WP_002136064.1, III_RS16075, III_RS07310